ecModel (SysBioChalmers/EnzymeConstrained_humanModels): Serotonin and melatonin biosynthesis
Organism: Homo sapiens
22 reactions and 15 genes.

reaction | equation | compartment | EC | gene rule | PMID
(No1) | O2 [cytosol] + tetrahydrobiopterin [cytosol] + tryptophan [cytosol] + 4.1275e-05 prot_P17752 [extracellular] -> 4alpha-hydroxytetrahydrobiopterin [cytosol] + 5-hydroxy-L-tryptophan [cytosol] | several | - | TPH1 | -
(arm) | H2O + O2 + serotonin -> pmet_HMR_4558 | cytosol | - | MAOB or MAOA | -
(No1) | 1.4934e-05 prot_P27338 [extracellular] + pmet_HMR_4558 [cytosol] -> 5-hydroxyindoleacetaldehyde [cytosol] + H+ [cytosol] + H2O2 [cytosol] + NH3 [cytosol] | several | - | MAOB | -
(arm) | 5-hydroxyindoleacetaldehyde + H2O + NAD+ -> pmet_HMR_4559 | cytosol | - | ALDH3A2 or ALDH2 or ALDH1B1 or ALDH9A1 or ALDH7A1 | -
(No1) | 7.9365e-05 prot_P51648 [extracellular] + pmet_HMR_4559 [cytosol] -> 5-hydroxyindoleacetate [cytosol] + 2 H+ [cytosol] + NADH [cytosol] | several | - | ALDH3A2 | -
(No2) | 7.9365e-05 prot_P05091 [extracellular] + pmet_HMR_4559 [cytosol] -> 5-hydroxyindoleacetate [cytosol] + 2 H+ [cytosol] + NADH [cytosol] | several | - | ALDH2 | -
(No3) | 7.9365e-05 prot_P30837 [extracellular] + pmet_HMR_4559 [cytosol] -> 5-hydroxyindoleacetate [cytosol] + 2 H+ [cytosol] + NADH [cytosol] | several | - | ALDH1B1 | -
(No4) | 7.9365e-05 prot_P49189 [extracellular] + pmet_HMR_4559 [cytosol] -> 5-hydroxyindoleacetate [cytosol] + 2 H+ [cytosol] + NADH [cytosol] | several | - | ALDH9A1 | -
(No5) | 7.9365e-05 prot_P49419 [extracellular] + pmet_HMR_4559 [cytosol] -> 5-hydroxyindoleacetate [cytosol] + 2 H+ [cytosol] + NADH [cytosol] | several | - | ALDH7A1 | -
(No1) | 5-hydroxyindoleacetaldehyde [cytosol] + H2O [cytosol] + O2 [cytosol] + 9.2593e-06 prot_Q06278 [extracellular] -> 5-hydroxyindoleacetate [cytosol] + H+ [cytosol] + H2O2 [cytosol] | several | - | AOX1 | -
(No1) | 5-hydroxyindoleacetaldehyde [cytosol] + H+ [cytosol] + NADPH [cytosol] + 5.7774e-08 prot_P11766 [extracellular] -> 5-hydroxytryptophol [cytosol] + NADP+ [cytosol] | several | - | ADH5 | -
(arm) | 5-hydroxytryptophol + SAM -> pmet_HMR_4563 | cytosol | - | COMT or LRRC51 or TOMT | -
(No1) | 0.00028058 prot_P21964 [extracellular] + pmet_HMR_4563 [cytosol] -> 5-methoxytryptophol [cytosol] + H+ [cytosol] + SAH [cytosol] | several | - | COMT | -
(No2) | 0.00028058 prot_Q8WZ04 [extracellular] + pmet_HMR_4563 [cytosol] -> 5-methoxytryptophol [cytosol] + H+ [cytosol] + SAH [cytosol] | several | - | LRRC51 | -
(reversible) (No1) | 5-hydroxytryptophol [cytosol] + NADP+ [cytosol] + 9.812e-07 prot_P11766 [extracellular] -> 5-hydroxyindoleacetaldehyde [cytosol] + H+ [cytosol] + NADPH [cytosol] | several | - | ADH5 | -
(No2) | 1.4934e-05 prot_P21397 [extracellular] + pmet_HMR_4558 [cytosol] -> 5-hydroxyindoleacetaldehyde [cytosol] + H+ [cytosol] + H2O2 [cytosol] + NH3 [cytosol] | several | - | MAOA | -
(arm) | 6-hydroxymelatonin + H+ -> pmet_HMR_4548 | cytosol | - | CYP1B1 or CYP1A1 | -
(No1) | 2.2694e-06 prot_Q16678 [extracellular] + pmet_HMR_4548 [cytosol] -> hydroxide [cytosol] + melatonin [cytosol] | several | - | CYP1B1 | -
(reversible) (arm) | hydroxide + melatonin -> pmet_HMR_4548_REV | cytosol | - | CYP1B1 or CYP1A1 | -
(reversible) (No1) | 2.2694e-06 prot_Q16678 [extracellular] + pmet_HMR_4548_REV [cytosol] -> 6-hydroxymelatonin [cytosol] + H+ [cytosol] | several | - | CYP1B1 | -
(reversible) (No2) | 2.2694e-06 prot_P04798 [extracellular] + pmet_HMR_4548_REV [cytosol] -> 6-hydroxymelatonin [cytosol] + H+ [cytosol] | several | - | CYP1A1 | -
(No2) | 2.2694e-06 prot_P04798 [extracellular] + pmet_HMR_4548 [cytosol] -> hydroxide [cytosol] + melatonin [cytosol] | several | - | CYP1A1 | -